A KEGG organism pathway
Organism: Sporosarcina sp. ANT_H38 (Prokaryotes > Bacteria > Bacilli > Sporosarcina)
Genes are placed on KEGG's reference pathway by orthology. The organism may not use every step.
Only part of this genome's gene assignments is listed here.

Reaction sequence 1
1) GTP => Formamidopyrimidine nucleoside triphosphate. GTP + H2O <=> Formamidopyrimidine nucleoside triphosphate (R00428, EC 3.5.4.16). Catalysed by GTP cyclohydrolase IA: folE (GGGNBK_09920).
2) Formamidopyrimidine nucleoside triphosphate => 2,5-Diaminopyrimidine nucleoside triphosphate. Formamidopyrimidine nucleoside triphosphate + H2O <=> 2,5-Diaminopyrimidine nucleoside triphosphate + Formate (R05046, EC 3.5.4.16). Catalysed by GTP cyclohydrolase IA: folE.
3) 2,5-Diaminopyrimidine nucleoside triphosphate <=> 2,5-Diamino-6-(5'-triphosphoryl-3',4'-trihydroxy-2'-oxopentyl)-amino-4-oxopyrimidine (R05048, EC 3.5.4.16). Catalysed by GTP cyclohydrolase IA: folE.
4) 2,5-Diamino-6-(5'-triphosphoryl-3',4'-trihydroxy-2'-oxopentyl)-amino-4-oxopyrimidine => 7,8-Dihydroneopterin 3'-triphosphate. 7,8-Dihydroneopterin 3'-triphosphate + H2O <=> 2,5-Diamino-6-(5'-triphosphoryl-3',4'-trihydroxy-2'-oxopentyl)-amino-4-oxopyrimidine (R04639, EC 3.5.4.16). Catalysed by GTP cyclohydrolase IA: folE.
5) 7,8-Dihydroneopterin 3'-triphosphate => 6-Carboxy-5,6,7,8-tetrahydropterin. 7,8-Dihydroneopterin 3'-triphosphate + H2O <=> 6-Carboxy-5,6,7,8-tetrahydropterin + Acetaldehyde + Triphosphate (R09959, EC 4.1.2.50). Catalysed by 6-pyruvoyltetrahydropterin/6-carboxytetrahydropterin synthase: queD (GGGNBK_13705).
6) 6-Carboxy-5,6,7,8-tetrahydropterin => 7-Carboxy-7-carbaguanine. 6-Carboxy-5,6,7,8-tetrahydropterin <=> 7-Carboxy-7-carbaguanine + Ammonia (R10002, EC 4.3.99.3). Catalysed by 7-carboxy-7-deazaguanine synthase: queE (GGGNBK_13710).
7) 7-Carboxy-7-carbaguanine => 7-Cyano-7-carbaguanine. 2 ATP + Ammonia + 7-Carboxy-7-carbaguanine <=> 2 AMP + 2 Diphosphate + 7-Cyano-7-carbaguanine (R09978, EC 6.3.4.20). Catalysed by 7-cyano-7-deazaguanine synthase: queC (GGGNBK_13700).
8) 7-Cyano-7-carbaguanine => 7-Aminomethyl-7-carbaguanine. 7-Aminomethyl-7-carbaguanine + 2 NADP+ <=> 7-Cyano-7-carbaguanine + 2 NADPH + 2 H+ (R07605, EC 1.7.1.13). Catalysed by 7-cyano-7-deazaguanine reductase: queF (GGGNBK_15330).

Reaction sequence 2 (genes listed for only part of it)
1) GTP => Formamidopyrimidine nucleoside triphosphate. Reaction R00428 (folE), as in step 1 of reaction sequence 1.
2) Formamidopyrimidine nucleoside triphosphate => 2,5-Diaminopyrimidine nucleoside triphosphate. Reaction R05046 (folE), as in step 2 of reaction sequence 1.
3) 2,5-Diaminopyrimidine nucleoside triphosphate => 2,5-Diamino-6-(5'-triphosphoryl-3',4'-trihydroxy-2'-oxopentyl)-amino-4-oxopyrimidine. Reaction R05048 (folE), as in step 3 of reaction sequence 1.
4) 2,5-Diamino-6-(5'-triphosphoryl-3',4'-trihydroxy-2'-oxopentyl)-amino-4-oxopyrimidine => 7,8-Dihydroneopterin 3'-triphosphate. Reaction R04639 (folE), as in step 4 of reaction sequence 1.
5) 7,8-Dihydroneopterin 3'-triphosphate => Dihydroneopterin phosphate. Reaction R04638.
6) Dihydroneopterin phosphate => 7,8-Dihydroneopterin. Reaction R04621.
* Alternative to steps 5-6: 7,8-Dihydroneopterin 3'-triphosphate => 7,8-Dihydroneopterin. 7,8-Dihydroneopterin 3'-triphosphate + 3 H2O <=> 7,8-Dihydroneopterin + 3 Orthophosphate (R04620, EC 3.1.3.1). Catalysed by alkaline phosphatase: phoA (GGGNBK_02495).
7) 7,8-Dihydroneopterin => 6-(Hydroxymethyl)-7,8-dihydropterin. 7,8-Dihydroneopterin <=> Glycolaldehyde + 6-(Hydroxymethyl)-7,8-dihydropterin (R03504, EC 4.1.2.25). Catalysed by 7,8-dihydroneopterin aldolase/epimerase/oxygenase: folB (GGGNBK_01945).
8) 6-(Hydroxymethyl)-7,8-dihydropterin => 6-Hydroxymethyl-7,8-dihydropterin diphosphate. ATP + 6-(Hydroxymethyl)-7,8-dihydropterin <=> AMP + 6-Hydroxymethyl-7,8-dihydropterin diphosphate (R03503, EC 2.7.6.3). Catalysed by 2-amino-4-hydroxy-6-hydroxymethyldihydropteridine diphosphokinase: folK (GGGNBK_01950).
9) From the product of step 7: 6-(Hydroxymethyl)-7,8-dihydropterin => Dihydropteroate. 6-(Hydroxymethyl)-7,8-dihydropterin + 4-Aminobenzoate <=> Dihydropteroate + H2O (R03066, EC 2.5.1.15). Catalysed by dihydropteroate synthase: folP (GGGNBK_01940).
10) From the product of step 8: 6-Hydroxymethyl-7,8-dihydropterin diphosphate => Dihydropteroate. 6-Hydroxymethyl-7,8-dihydropterin diphosphate + 4-Aminobenzoate <=> Diphosphate + Dihydropteroate (R03067, EC 2.5.1.15). Catalysed by dihydropteroate synthase: folP.
11) Dihydropteroate => Dihydrofolate. Reaction R02237.
12) Dihydrofolate <=> Tetrahydrofolate. Reaction R00936 or R00939.

Reaction sequence 3 (genes listed for only part of it)
1) GTP => (8S)-3',8-Cyclo-7,8-dihydroguanosine 5'-triphosphate. GTP + S-Adenosyl-L-methionine + Reduced acceptor <=> (8S)-3',8-Cyclo-7,8-dihydroguanosine 5'-triphosphate + 5'-Deoxyadenosine + L-Methionine + Acceptor (R09394, EC 4.1.99.22). Catalysed by GTP 3',8-cyclase: moaA (GGGNBK_03095).
2) (8S)-3',8-Cyclo-7,8-dihydroguanosine 5'-triphosphate => Precursor Z. (8S)-3',8-Cyclo-7,8-dihydroguanosine 5'-triphosphate + H2O <=> Precursor Z + Diphosphate (R11372, EC 4.6.1.17). Catalysed by cyclic pyranopterin monophosphate synthase: moaC (GGGNBK_03065).
3) Precursor Z => Molybdopterin. Precursor Z + 2 Thiocarboxy-[sulfur-carrier protein] <=> Molybdopterin + 2 Sulfur-carrier protein (R09395, EC 2.8.1.12). Catalysed by molybdopterin synthase catalytic subunit: moaE (GGGNBK_03080).
4) Molybdopterin => Adenylated molybdopterin. ATP + Molybdopterin <=> Diphosphate + Adenylated molybdopterin (R09726, EC 2.7.7.75). Catalysed by molybdopterin adenylyltransferase: GGGNBK_03060.
5) Adenylated molybdopterin => Molybdoenzyme molybdenum cofactor. Reaction R09735.

Further reactions
* GTP => 2,5-Diamino-6-(5-phospho-D-ribosylamino)pyrimidin-4(3H)-one. GTP + 4 H2O <=> Formate + 2,5-Diamino-6-(5-phospho-D-ribosylamino)pyrimidin-4(3H)-one + 2 Orthophosphate (R00425, EC 3.5.4.25). Catalysed by 3,4-dihydroxy 2-butanone 4-phosphate synthase / GTP cyclohydrolase II: ribA (GGGNBK_16525).
* 7,8-Dihydroneopterin 3'-triphosphate => 6-Pyruvoyltetrahydropterin. 7,8-Dihydroneopterin 3'-triphosphate <=> 6-Pyruvoyltetrahydropterin + Triphosphate (R04286, EC 4.2.3.12). Catalysed by 6-pyruvoyltetrahydropterin/6-carboxytetrahydropterin synthase: queD.
* 7,8-Dihydroneopterin => 7,8-Dihydroxanthopterin. 7,8-Dihydroneopterin + Oxygen <=> 7,8-Dihydroxanthopterin + Formate + Glycolaldehyde (R11037, EC 1.13.11.81). Catalysed by 7,8-dihydroneopterin aldolase/epimerase/oxygenase: folB.
* 7,8-Dihydroneopterin <=> 7,8-Dihydromonapterin (R11073, EC 5.1.99.8). Catalysed by 7,8-dihydroneopterin aldolase/epimerase/oxygenase: folB.
* Chorismate => 4-Amino-4-deoxychorismate. Chorismate + L-Glutamine <=> 4-Amino-4-deoxychorismate + L-Glutamate (R01716, EC 2.6.1.85). Catalysed by para-aminobenzoate synthetase: pabB (GGGNBK_02575).
* 4-Amino-4-deoxychorismate => 4-Aminobenzoate. 4-Amino-4-deoxychorismate <=> 4-Aminobenzoate + Pyruvate (R05553, EC 4.1.3.38). Catalysed by 4-amino-4-deoxychorismate lyase: pabC (GGGNBK_01935).

The pathway described above: Folate biosynthesis - Sporosarcina sp. ANT_H38
KEGG pathway spoh00790
Class: Metabolism > Metabolism of cofactors and vitamins

Modules complete in this genome
* PreQ1 biosynthesis, GTP => 7-Aminomethyl-7-deazaguanine (M00988)
